Glutathione metabolism in Acinetobacter baumannii AC30
Subsystem of AGORA2 Acinetobacter baumannii AC30, a genome-scale metabolic model of Acinetobacter baumannii AC30, version 2.01. It holds 7 reactions and 11 genes.

reaction | equation | compartment | EC | gene rule | PMID
5GLUP5T1: (5-Glutamyl)-peptide:amino-acid 5-glutamyltransferase | L-3-Cyanoalanine + L-glutamate + H+ ⇌ gamma-Glutamyl-beta-cyanoalanine + H2O | cytosol | 2.3.2.2 | Acinetobacter_baumannii_AC30__.RAST.CDS.2451 | -
5GLUP5T2: (5-Glutamyl)-peptide:amino-acid 5-glutamyltransferase | L-3-Cyanoalanine + L-glutamate + 2 H+ → gamma-Glutamyl-3-aminopropiononitrile + CO2 + H2O | cytosol | 2.3.2.2 | Acinetobacter_baumannii_AC30__.RAST.CDS.2451 | -
AMPTASECG: Alanyl Aminopeptidase (Cys-Gly) | L-cysteinylglycine + H2O → L-cysteine + Glycine | cytosol | 3.4.11.1, 3.4.11.2, 3.4.11.23, 3.4.13.-, 3.4.13.18 | (Acinetobacter_baumannii_AC30__.RAST.CDS.1310 or Acinetobacter_baumannii_AC30__.RAST.CDS.1186) or Acinetobacter_baumannii_AC30__.RAST.CDS.2990 or (Acinetobacter_baumannii_AC30__.RAST.CDS.1282 or Acinetobacter_baumannii_AC30__.RAST.CDS.2849) or Acinetobacter_baumannii_AC30__.RAST.CDS.1365 | -
GLUCYS: Gamma-Glutamylcysteine Synthetase | ATP + L-cysteine + L-glutamate → ADP + gamma-L-Glutamyl-L-cysteine + H+ + phosphate | cytosol | 6.3.2.2 | Acinetobacter_baumannii_AC30__.RAST.CDS.97 | -
GTHS: Glutathione Synthetase | ATP + gamma-L-Glutamyl-L-cysteine + Glycine → ADP + Reduced glutathione + H+ + phosphate | cytosol | 6.3.2.3 | Acinetobacter_baumannii_AC30__.RAST.CDS.127 | -
GTHP: Glutathione Peroxidase | 2 Reduced glutathione + Hydrogen peroxide → Oxidized glutathione + 2 H2O | cytosol | 1.11.1.9 | Acinetobacter_baumannii_AC30__.RAST.CDS.906 or Acinetobacter_baumannii_AC30__.RAST.CDS.3104 | -
GGTA: Gamma-glutamyltransferase | L-cysteinylglycine + L-glutamate → Reduced glutathione + H2O | cytosol | 2.3.2.2 | Acinetobacter_baumannii_AC30__.RAST.CDS.2451 | -

Genes: Acinetobacter_baumannii_AC30__.RAST.CDS.2451, Acinetobacter_baumannii_AC30__.RAST.CDS.1310, Acinetobacter_baumannii_AC30__.RAST.CDS.1186, Acinetobacter_baumannii_AC30__.RAST.CDS.2990, Acinetobacter_baumannii_AC30__.RAST.CDS.1282, Acinetobacter_baumannii_AC30__.RAST.CDS.2849, Acinetobacter_baumannii_AC30__.RAST.CDS.1365, Acinetobacter_baumannii_AC30__.RAST.CDS.97, Acinetobacter_baumannii_AC30__.RAST.CDS.906, Acinetobacter_baumannii_AC30__.RAST.CDS.3104, Acinetobacter_baumannii_AC30__.RAST.CDS.127